Cardiolipin Biosynthesis CL(a-13:0/a-15:0/a-13:0/i-24:0) (SMP0044002, PW044906)

Organism: Homo sapiens
Category: Disease

Steps
1. NADH + Dihydroxyacetone phosphate + Hydrogen Ion => NAD + Glycerol 3-phosphate; catalysed by Glycerol-3-phosphate dehydrogenase [NAD(+)], cytoplasmic (GPD1)
2. Anteisotridecanoyl-CoA + Glycerol 3-phosphate => Coenzyme A + LPA(a-13:0/0:0); catalysed by Glycerol-3-phosphate acyltransferase 1, mitochondrial (GPAM)
3. Anteisopentadecanoyl-CoA + LPA(a-13:0/0:0) => Coenzyme A + PA(a-13:0/a-15:0); catalysed by 1-acyl-sn-glycerol-3-phosphate acyltransferase epsilon (AGPAT5)
4. Cytidine triphosphate + PA(a-13:0/a-15:0) => CDP-DG(a-13:0/a-15:0) + Pyrophosphate; catalysed by Phosphatidate cytidylyltransferase 2 (CDS2); EC 2.7.7.41
5. CDP-DG(a-13:0/a-15:0) + Glycerol 3-phosphate => Cytidine monophosphate + PGP(a-13:0/a-15:0); catalysed by CDP-diacylglycerol--glycerol-3-phosphate 3-phosphatidyltransferase, mitochondrial (PGS1); EC 2.7.8.5
6. Water + PGP(a-13:0/a-15:0) => PG(a-13:0/a-15:0) + Phosphate; catalysed by Phosphatidylglycerophosphatase and protein-tyrosine phosphatase 1 (PTPMT1)
7. PG(a-13:0/a-15:0) + CDP-DG(a-13:0/i-24:0) => Cytidine monophosphate + CL(a-13:0/a-15:0/a-13:0/i-24:0); catalysed by Cardiolipin synthase (CRLS1)

Linked pathways
Glycolysis via Dihydroxyacetone phosphate

Proteins
Phosphatidate cytidylyltransferase 2 (CDS2, O95674); Cardiolipin synthase (CRLS1, Q9UJA2); CDP-diacylglycerol--glycerol-3-phosphate 3-phosphatidyltransferase, mitochondrial (PGS1, Q32NB8); Glycerol-3-phosphate acyltransferase 1, mitochondrial (GPAM, Q9HCL2); Glycerol-3-phosphate dehydrogenase [NAD(+)], cytoplasmic (GPD1, P21695); Phosphatidylglycerophosphatase and protein-tyrosine phosphatase 1 (PTPMT1, Q8WUK0); 1-acyl-sn-glycerol-3-phosphate acyltransferase epsilon (AGPAT5, Q9NUQ2)

Metabolites
Anteisopentadecanoyl-CoA; Anteisotridecanoyl-CoA; CDP-DG(a-13:0/a-15:0); CDP-DG(a-13:0/i-24:0); CL(a-13:0/a-15:0/a-13:0/i-24:0); Coenzyme A; Cytidine monophosphate; Cytidine triphosphate; Dihydroxyacetone phosphate; Glycerol 3-phosphate; Hydrogen Ion; LPA(a-13:0/0:0); NAD; NADH; PA(a-13:0/a-15:0); PG(a-13:0/a-15:0); PGP(a-13:0/a-15:0); Phosphate; Pyrophosphate; Water

Summary
Cardiolipin (CL) is an important component of the inner mitochondrial membrane where it constitutes about 20% of the total lipid composition. It is essential for the optimal function of numerous enzymes that are involved in mitochondrial energy metabolism. (Wikipedia) Cardiolipin biosynthesis occurs mainly in the mitochondria, but there also exists an alternative synthesis route for CDP-diacylglycerol that takes place in the endoplasmic reticulum. This second route may supplement this pathway. All membrane-localized enzymes are coloured dark green in the image. First, dihydroxyacetone phosphate (or glycerone phosphate) from glycolysis is used by the cytosolic enzyme glycerol-3-phosphate dehydrogenase [NAD(+)] to synthesize sn-glycerol 3-phosphate. Second, the mitochondrial outer membrane enzyme glycerol-3-phosphate acyltransferase esterifies an acyl-group to the sn-1 position of sn-glycerol 3-phosphate to form 1-acyl-sn-glycerol 3-phosphate (lysophosphatidic acid or LPA). Third, the enzyme 1-acyl-sn-glycerol-3-phosphate acyltransferase converts LPA into phosphatidic acid (PA or 1,2-diacyl-sn-glycerol 3-phosphate) by esterifying an acyl-group to the sn-2 position of the glycerol backbone. PA is then transferred to the inner mitochondrial membrane to continue cardiolipin synthesis. Fourth, magnesium-dependent phosphatidate cytidylyltransferase catalyzes the conversion of PA into CDP-diacylglycerol. Fifth, CDP-diacylglycerol--glycerol-3-phosphate 3-phosphatidyltransferase synthesizes phosphatidylglycerophosphate (PGP). Sixth, phosphatidylglycerophosphatase and protein-tyrosine phosphatase dephosphorylates PGP to form phosphatidylglycerol (PG). Last, cardiolipin synthase catalyzes the synthesis of cardiolipin by transferring a phosphatidyl group from a second CDP-diacylglycerol to PG. It requires a divalent metal cation cofactor. Newly synthesized cardiolipins undergo remodeling, a process carried out by the enzyme tafazzin. A mutated tafazzin gene disrupts this post-synthetic remodeling and causes Barth syndrome (BTHS), an X-linked human disease (PMID: 16973164). BTHS patients seem to lack acyl specificity and consequently, many potential cardiolipin species can exist (PMID: 16226238).

References
PMID 16678169, PMID 21173190, PMID 22409430, PMID 18238778, PMID 16460752, PMID 24549054, PMID 7772607, PMID 14702039, PMID 17974005